A KEGG organism pathway
Organism: Thermus aquaticus (Prokaryotes > Bacteria > Deinococcota > Thermus)
The steps and any description are KEGG's general ones. This genome's genes are matched to them by orthology.

Reaction sequence 1
Step 1: Pyruvate => (S)-2-Acetolactate. (S)-2-Acetolactate + CO2 <=> 2 Pyruvate (R00226, EC 2.2.1.6). Catalysed by acetolactate synthase I/II/III large subunit: TO73_1343; acetolactate synthase I/III small subunit: TO73_1342.
Step 2: (S)-2-Acetolactate <=> 3-Hydroxy-3-methyl-2-oxobutanoic acid (R05071, EC 1.1.1.86). Catalysed by ketol-acid reductoisomerase: TO73_1341.
Step 3: 3-Hydroxy-3-methyl-2-oxobutanoic acid => (R)-2,3-Dihydroxy-3-methylbutanoate. (R)-2,3-Dihydroxy-3-methylbutanoate + NADP+ <=> 3-Hydroxy-3-methyl-2-oxobutanoic acid + NADPH + H+ (R04440, EC 1.1.1.86). Catalysed by ketol-acid reductoisomerase: TO73_1341.
Alternative to steps 2-3: (S)-2-Acetolactate => (R)-2,3-Dihydroxy-3-methylbutanoate. (R)-2,3-Dihydroxy-3-methylbutanoate + NADP+ <=> (S)-2-Acetolactate + NADPH + H+ (R04439, EC 1.1.1.86). Catalysed by ketol-acid reductoisomerase: TO73_1341.
Step 4: (R)-2,3-Dihydroxy-3-methylbutanoate => 3-Methyl-2-oxobutanoic acid. (R)-2,3-Dihydroxy-3-methylbutanoate <=> 3-Methyl-2-oxobutanoic acid + H2O (R04441, EC 4.2.1.9). Catalysed by dihydroxy-acid dehydratase: TO73_1433.
Step 5: 3-Methyl-2-oxobutanoic acid <=> L-Valine. L-Valine + 2-Oxoglutarate <=> 3-Methyl-2-oxobutanoic acid + L-Glutamate (R01214, EC 2.6.1.42). Catalysed by branched-chain amino acid aminotransferase: TO73_1995.
Step 6: New starting compound: 2-Oxobutanoate => (S)-2-Aceto-2-hydroxybutanoate. Pyruvate + 2-Oxobutanoate <=> (S)-2-Aceto-2-hydroxybutanoate + CO2 (R08648, EC 2.2.1.6). Catalysed by acetolactate synthase I/II/III large subunit: TO73_1343; acetolactate synthase I/III small subunit: TO73_1342.
Step 7: (S)-2-Aceto-2-hydroxybutanoate <=> (R)-3-Hydroxy-3-methyl-2-oxopentanoate (R05069, EC 1.1.1.86). Catalysed by ketol-acid reductoisomerase: TO73_1341.
Step 8: (R)-3-Hydroxy-3-methyl-2-oxopentanoate => (R)-2,3-Dihydroxy-3-methylpentanoate. (R)-2,3-Dihydroxy-3-methylpentanoate + NADP+ <=> (R)-3-Hydroxy-3-methyl-2-oxopentanoate + NADPH + H+ (R05068, EC 1.1.1.86). Catalysed by ketol-acid reductoisomerase: TO73_1341.
Step 9: (R)-2,3-Dihydroxy-3-methylpentanoate => (S)-3-Methyl-2-oxopentanoic acid. (R)-2,3-Dihydroxy-3-methylpentanoate <=> (S)-3-Methyl-2-oxopentanoic acid + H2O (R05070, EC 4.2.1.9). Catalysed by dihydroxy-acid dehydratase: TO73_1433.
Step 10: (S)-3-Methyl-2-oxopentanoic acid <=> L-Isoleucine. L-Isoleucine + 2-Oxoglutarate <=> (S)-3-Methyl-2-oxopentanoic acid + L-Glutamate (R02199, EC 2.6.1.42). Catalysed by branched-chain amino acid aminotransferase: TO73_1995.

Reaction sequence 2
Step 1: Oxaloacetate + Acetyl-CoA => Citrate. Citrate + CoA <=> Acetyl-CoA + H2O + Oxaloacetate (R00351, EC 2.3.3.5). Catalysed by 2-methylcitrate synthase: TO73_2002.
Step 2: Citrate => Isocitrate. Citrate <=> cis-Aconitate + H2O (R01325, EC 4.2.1.3). Catalysed by aconitate hydratase A / 2-methylisocitrate dehydratase: TO73_1591. Then: Isocitrate <=> cis-Aconitate + H2O (R01900, EC 4.2.1.3). Catalysed by aconitate hydratase A / 2-methylisocitrate dehydratase: TO73_1591. Alternatively: Citrate <=> Isocitrate (R01324, EC 4.2.1.3). Catalysed by aconitate hydratase A / 2-methylisocitrate dehydratase: TO73_1591.
Step 3: Isocitrate => 2-Oxoglutarate. Isocitrate + NADP+ <=> Oxalosuccinate + NADPH + H+ (R01899, EC 1.1.1.42). Catalysed by isocitrate dehydrogenase: TO73_1505. Then: Oxalosuccinate <=> 2-Oxoglutarate + CO2 (R00268, EC 1.1.1.42). Catalysed by isocitrate dehydrogenase: TO73_1505. Alternatively: Isocitrate + NADP+ <=> 2-Oxoglutarate + CO2 + NADPH + H+ (R00267, EC 1.1.1.42). Catalysed by isocitrate dehydrogenase: TO73_1505.

Reaction sequence 3
Step 1: L-2-Aminoadipate => LysW-gamma-L-alpha-aminoadipate. L-2-Aminoadipate + alpha-Aminoadipate carrier protein LysW + ATP <=> LysW-gamma-L-alpha-aminoadipate + ADP + Orthophosphate (R09775, EC 6.3.2.43). Catalysed by [lysine-biosynthesis-protein LysW]---L-2-aminoadipate ligase: TO73_0098.
Step 2: LysW-gamma-L-alpha-aminoadipate => LysW-gamma-L-alpha-aminoadipyl 6-phosphate. LysW-gamma-L-alpha-aminoadipate + ATP <=> LysW-gamma-L-alpha-aminoadipyl 6-phosphate + ADP (R09776, EC 2.7.2.17). Catalysed by [amino group carrier protein]-L-2-aminoadipate/L-glutamate 6-kinase: TO73_0100.
Step 3: LysW-gamma-L-alpha-aminoadipyl 6-phosphate => LysW-gamma-L-alpha-aminoadipate 6-semialdehyde. LysW-gamma-L-alpha-aminoadipyl 6-phosphate + NADPH + H+ <=> LysW-gamma-L-alpha-aminoadipate 6-semialdehyde + NADP+ + Orthophosphate (R09777, EC 1.2.1.103). Catalysed by [amino group carrier protein]-6-phospho-L-2-aminoadipate/5-phospho-L-glutamate reductase: TO73_0099.
Step 4: LysW-gamma-L-alpha-aminoadipate 6-semialdehyde => LysW-gamma-L-lysine. LysW-gamma-L-alpha-aminoadipate 6-semialdehyde + L-Glutamate <=> LysW-gamma-L-lysine + 2-Oxoglutarate (R09778, EC 2.6.1.118). Catalysed by [amino-group carrier protein]-gamma-(L-lysyl/L-ornithyl)-L-glutamate aminotransferase: TO73_0260.
Step 5: LysW-gamma-L-lysine => L-Lysine. LysW-gamma-L-lysine + H2O <=> L-Lysine + alpha-Aminoadipate carrier protein LysW (R09779, EC 3.5.1.130). Catalysed by [amino group carrier protein]-lysine/ornithine hydrolase: TO73_0259.

Reaction sequence 4
Step 1: 2-Oxoglutarate + Acetyl-CoA => (R)-2-Hydroxybutane-1,2,4-tricarboxylate. Acetyl-CoA + H2O + 2-Oxoglutarate <=> (R)-2-Hydroxybutane-1,2,4-tricarboxylate + CoA (R00271, EC 2.3.3.14). Catalysed by homocitrate synthase: TO73_0091.
Step 2: (R)-2-Hydroxybutane-1,2,4-tricarboxylate => (Z)-But-1-ene-1,2,4-tricarboxylate. (R)-2-Hydroxybutane-1,2,4-tricarboxylate <=> (Z)-But-1-ene-1,2,4-tricarboxylate + H2O (R03444, EC 4.2.1.114). Catalysed by methanogen homoaconitase large subunit: TO73_0094; methanogen homoaconitase small subunit: TO73_0095.
Step 3: (Z)-But-1-ene-1,2,4-tricarboxylate => Homoisocitrate. Homoisocitrate <=> (Z)-But-1-ene-1,2,4-tricarboxylate + H2O (R04371, EC 4.2.1.114). Catalysed by methanogen homoaconitase large subunit: TO73_0094; methanogen homoaconitase small subunit: TO73_0095.
Alternative to steps 2-3: (R)-2-Hydroxybutane-1,2,4-tricarboxylate <=> Homoisocitrate (R09720, EC 4.2.1.114). Catalysed by methanogen homoaconitase large subunit: TO73_0094; methanogen homoaconitase small subunit: TO73_0095.
Step 4: Homoisocitrate => 2-Oxoadipate. Homoisocitrate + NAD+ <=> 2-Oxoadipate + CO2 + NADH + H+ (R01934, EC 1.1.1.87). Catalysed by homoisocitrate dehydrogenase: TO73_0559.

Reaction sequence 5
Step 1: 3-Methyl-2-oxobutanoic acid + Acetyl-CoA => alpha-Isopropylmalate. alpha-Isopropylmalate + CoA <=> Acetyl-CoA + 3-Methyl-2-oxobutanoic acid + H2O (R01213, EC 2.3.3.13). Catalysed by 2-isopropylmalate synthase: TO73_1338, TO73_1340.
Step 2: alpha-Isopropylmalate => (2R,3S)-3-Isopropylmalate. alpha-Isopropylmalate <=> 2-Isopropylmaleate + H2O (R03968, EC 4.2.1.33). Catalysed by 3-isopropylmalate/(R)-2-methylmalate dehydratase large subunit: TO73_1427; 3-isopropylmalate/(R)-2-methylmalate dehydratase small subunit: TO73_1428. Then: (2R,3S)-3-Isopropylmalate <=> 2-Isopropylmaleate + H2O (R04001, EC 4.2.1.33). Catalysed by 3-isopropylmalate/(R)-2-methylmalate dehydratase large subunit: TO73_1427; 3-isopropylmalate/(R)-2-methylmalate dehydratase small subunit: TO73_1428.
Step 3: (2R,3S)-3-Isopropylmalate => 4-Methyl-2-oxopentanoate. (2R,3S)-3-Isopropylmalate + NAD+ <=> (2S)-2-Isopropyl-3-oxosuccinate + NADH + H+ (R04426, EC 1.1.1.85). Catalysed by 3-isopropylmalate dehydrogenase: TO73_1429. Then: 4-Methyl-2-oxopentanoate + CO2 <=> (2S)-2-Isopropyl-3-oxosuccinate (R01652). Non-enzymatic.

Reaction sequence 6 (genes listed for only part of it)
Step 1: L-Glutamate => N-Acetyl-L-glutamate. Acetyl-CoA + L-Glutamate <=> CoA + N-Acetyl-L-glutamate (R00259, EC 2.3.1.1). Catalysed by amino-acid N-acetyltransferase: TO73_0161; glutamate N-acetyltransferase / amino-acid N-acetyltransferase: TO73_1324.
Step 2: N-Acetyl-L-glutamate => N-Acetyl-L-glutamate 5-phosphate. ATP + N-Acetyl-L-glutamate <=> ADP + N-Acetyl-L-glutamate 5-phosphate (R02649, EC 2.7.2.8). Catalysed by acetylglutamate kinase: TO73_2157.
Step 3: N-Acetyl-L-glutamate 5-phosphate => N-Acetyl-L-glutamate 5-semialdehyde. N-Acetyl-L-glutamate 5-semialdehyde + Orthophosphate + NADP+ <=> N-Acetyl-L-glutamate 5-phosphate + NADPH + H+ (R03443, EC 1.2.1.38). Catalysed by N-acetyl-gamma-glutamyl-phosphate reductase: TO73_1325.
Step 4: N-Acetyl-L-glutamate 5-semialdehyde => N-Acetylornithine. Reaction R02283. No gene is listed for this step.
Step 5: N-Acetylornithine => L-Ornithine. N-Acetylornithine + L-Glutamate <=> L-Ornithine + N-Acetyl-L-glutamate (R02282, EC 2.3.1.35). Catalysed by glutamate N-acetyltransferase / amino-acid N-acetyltransferase: TO73_1324.

Reaction sequence 7 (genes listed for only part of it)
Step 1: L-Glutamate => LysW-L-glutamate. Reaction R10929. No gene is listed for this step.
Step 2: LysW-L-glutamate => LysW-L-glutamyl 5-phosphate. LysW-L-glutamate + ATP <=> LysW-L-glutamyl 5-phosphate + ADP (R10930, EC 2.7.2.19). Catalysed by [amino group carrier protein]-L-2-aminoadipate/L-glutamate 6-kinase: TO73_0100.
Step 3: LysW-L-glutamyl 5-phosphate => LysW-L-glutamate 5-semialdehyde. LysW-L-glutamyl 5-phosphate + NADPH + H+ <=> LysW-L-glutamate 5-semialdehyde + NADP+ + Orthophosphate (R10931, EC 1.2.1.106). Catalysed by [amino group carrier protein]-6-phospho-L-2-aminoadipate/5-phospho-L-glutamate reductase: TO73_0099.
Step 4: LysW-L-glutamate 5-semialdehyde => LysW-L-ornithine. LysW-L-glutamate 5-semialdehyde + L-Glutamate <=> LysW-L-ornithine + 2-Oxoglutarate (R10932, EC 2.6.1.-). Catalysed by [amino-group carrier protein]-gamma-(L-lysyl/L-ornithyl)-L-glutamate aminotransferase: TO73_0260.
Step 5: LysW-L-ornithine => L-Ornithine. LysW-L-ornithine + H2O <=> L-Ornithine + alpha-Aminoadipate carrier protein LysW (R10933, EC 3.5.1.132). Catalysed by [amino group carrier protein]-lysine/ornithine hydrolase: TO73_0259.

Reaction sequence 8 (genes listed for only part of it)
Step 1: Pyruvate => (R)-2-Methylmalate. Reaction R07399. No gene is listed for this step.
Step 2: (R)-2-Methylmalate => 2-Methylmaleate. (R)-2-Methylmalate <=> 2-Methylmaleate + H2O (R03896, EC 4.2.1.35). Catalysed by 3-isopropylmalate/(R)-2-methylmalate dehydratase large subunit: TO73_1427; 3-isopropylmalate/(R)-2-methylmalate dehydratase small subunit: TO73_1428.
Step 3: 2-Methylmaleate => D-erythro-3-Methylmalate. 2-Methylmaleate + H2O <=> D-erythro-3-Methylmalate (R03898, EC 4.2.1.35). Catalysed by 3-isopropylmalate/(R)-2-methylmalate dehydratase large subunit: TO73_1427; 3-isopropylmalate/(R)-2-methylmalate dehydratase small subunit: TO73_1428.
Step 4: D-erythro-3-Methylmalate => 2-Oxobutanoate. 2-Oxobutanoate + CO2 + NADH + H+ <=> D-erythro-3-Methylmalate + NAD+ (R00994, EC 1.1.1.85). Catalysed by 3-isopropylmalate dehydrogenase: TO73_1429.

Further reactions
(R)-(Homo)2-citrate => cis-(Homo)2-aconitate. (R)-(Homo)2-citrate <=> cis-(Homo)2-aconitate + H2O (R10392, EC 4.2.1.114). Catalysed by methanogen homoaconitase large subunit: TO73_0094; methanogen homoaconitase small subunit: TO73_0095.
cis-(Homo)2-aconitate => (-)-threo-Iso(homo)2-citrate. cis-(Homo)2-aconitate + H2O <=> (-)-threo-Iso(homo)2-citrate (R10393, EC 4.2.1.114). Catalysed by methanogen homoaconitase large subunit: TO73_0094; methanogen homoaconitase small subunit: TO73_0095.
(R)-(Homo)2-citrate <=> (-)-threo-Iso(homo)2-citrate (R10391, EC 4.2.1.114). Catalysed by methanogen homoaconitase large subunit: TO73_0094; methanogen homoaconitase small subunit: TO73_0095.
(R)-(Homo)3-citrate => cis-(Homo)3-aconitate. (R)-(Homo)3-citrate <=> cis-(Homo)3-aconitate + H2O (R10395, EC 4.2.1.114). Catalysed by methanogen homoaconitase large subunit: TO73_0094; methanogen homoaconitase small subunit: TO73_0095.
cis-(Homo)3-aconitate => (-)-threo-Iso(homo)3-citrate. cis-(Homo)3-aconitate + H2O <=> (-)-threo-Iso(homo)3-citrate (R10396, EC 4.2.1.114). Catalysed by methanogen homoaconitase large subunit: TO73_0094; methanogen homoaconitase small subunit: TO73_0095.
(R)-(Homo)3-citrate <=> (-)-threo-Iso(homo)3-citrate (R10394, EC 4.2.1.114). Catalysed by methanogen homoaconitase large subunit: TO73_0094; methanogen homoaconitase small subunit: TO73_0095.
L-Aspartate => 4-Phospho-L-aspartate. ATP + L-Aspartate <=> ADP + 4-Phospho-L-aspartate (R00480, EC 2.7.2.4). Catalysed by aspartate kinase: TO73_1769.
4-Phospho-L-aspartate => L-Aspartate 4-semialdehyde. L-Aspartate 4-semialdehyde + Orthophosphate + NADP+ <=> 4-Phospho-L-aspartate + NADPH + H+ (R02291, EC 1.2.1.11). Catalysed by aspartate-semialdehyde dehydrogenase: TO73_1359.
Links 2-Oxoglutarate + L-Phenylalanine and L-Glutamate + Phenylpyruvate. L-Phenylalanine + 2-Oxoglutarate <=> Phenylpyruvate + L-Glutamate (R00694, EC 2.6.1.1). Catalysed by aspartate aminotransferase: TO73_2338.
Links 2-Oxoglutarate + L-Tyrosine and L-Glutamate + 3-(4-Hydroxyphenyl)pyruvate. L-Tyrosine + 2-Oxoglutarate <=> 3-(4-Hydroxyphenyl)pyruvate + L-Glutamate (R00734, EC 2.6.1.1). Catalysed by aspartate aminotransferase: TO73_2338.
2-Oxoglutarate => Succinyl-CoA. 2 Reduced ferredoxin + Succinyl-CoA + CO2 + 2 H+ <=> 2 Oxidized ferredoxin + 2-Oxoglutarate + CoA (R01197, EC 1.2.7.11, 1.2.7.3). Catalysed by 2-oxoglutarate/2-oxoacid ferredoxin oxidoreductase subunit alpha: TO73_2162; 2-oxoglutarate/2-oxoacid ferredoxin oxidoreductase subunit beta: TO73_2163.
2-Oxoglutarate => Succinyl-CoA. 2-Oxoglutarate + CoA + NAD+ <=> Succinyl-CoA + CO2 + NADH + H+ (R08549, EC 1.2.1.105). Catalysed by 2-oxoglutarate dehydrogenase E1 component: TO73_0154; dihydrolipoyl dehydrogenase: TO73_0136, TO73_0156; 2-oxoglutarate dehydrogenase E2 component (dihydrolipoamide succinyltransferase): TO73_0155.
Homoisocitrate => Oxaloglutarate. Homoisocitrate + NAD+ <=> Oxaloglutarate + NADH + H+ (R04862, EC 1.1.1.87). Catalysed by homoisocitrate dehydrogenase: TO73_0559.
Oxaloglutarate => 2-Oxoadipate. Oxaloglutarate <=> 2-Oxoadipate + CO2 (R01936, EC 1.1.1.87). Catalysed by homoisocitrate dehydrogenase: TO73_0559.
2-Oxoadipate => Glutaryl-CoA. 2-Oxoadipate + CoA + NAD+ <=> Glutaryl-CoA + CO2 + NADH + H+ (R01933, EC 1.2.1.-). Catalysed by dihydrolipoyl dehydrogenase: TO73_0136, TO73_0156; 2-oxoglutarate dehydrogenase E2 component (dihydrolipoamide succinyltransferase): TO73_0155.
2-Oxoadipate <=> L-2-Aminoadipate. L-2-Aminoadipate + 2-Oxoglutarate <=> 2-Oxoadipate + L-Glutamate (R01939, EC 2.6.1.39). Catalysed by 2-aminoadipate transaminase: TO73_1553.
Pyruvate => Acetyl-CoA. Pyruvate + CoA + NAD+ <=> Acetyl-CoA + CO2 + NADH + H+ (R00209, EC 1.2.1.104). Catalysed by pyruvate dehydrogenase E1 component subunit alpha: TO73_1096; pyruvate dehydrogenase E1 component subunit beta: TO73_1095; pyruvate dehydrogenase E1 component: TO73_2201; dihydrolipoyl dehydrogenase: TO73_0136, TO73_0156; pyruvate dehydrogenase E2 component (dihydrolipoyllysine-residue acetyltransferase): TO73_2200.
Pyruvate => Acetyl-CoA. 2 Reduced ferredoxin + Acetyl-CoA + CO2 + 2 H+ <=> 2 Oxidized ferredoxin + Pyruvate + CoA (R01196, EC 1.2.7.11). Catalysed by 2-oxoglutarate/2-oxoacid ferredoxin oxidoreductase subunit alpha: TO73_2162; 2-oxoglutarate/2-oxoacid ferredoxin oxidoreductase subunit beta: TO73_2163.
3-Methyl-2-oxobutanoic acid => 2-Methylpropanoyl-CoA. 3-Methyl-2-oxobutanoic acid + CoA + NAD+ <=> 2-Methylpropanoyl-CoA + CO2 + NADH + H+ (R01210, EC 1.2.1.25). Catalysed by 2-oxoisovalerate dehydrogenase E1 component subunit alpha: TO73_0140; 2-oxoisovalerate dehydrogenase E1 component subunit beta: TO73_0139; dihydrolipoyl dehydrogenase: TO73_0136, TO73_0156; 2-oxoisovalerate dehydrogenase E2 component (dihydrolipoyl transacylase): TO73_0137.
2-Oxobutanoate <=> (S)-2-Aminobutanoate. (S)-2-Aminobutanoate + 2-Oxoglutarate <=> 2-Oxobutanoate + L-Glutamate (R10991, EC 2.6.1.42). Catalysed by branched-chain amino acid aminotransferase: TO73_1995.
(S)-3-Methyl-2-oxopentanoic acid => (S)-2-Methylbutanoyl-CoA. (S)-3-Methyl-2-oxopentanoic acid + CoA + NAD+ <=> (S)-2-Methylbutanoyl-CoA + CO2 + NADH + H+ (R03171, EC 1.2.1.25). Catalysed by 2-oxoisovalerate dehydrogenase E1 component subunit alpha: TO73_0140; 2-oxoisovalerate dehydrogenase E1 component subunit beta: TO73_0139; dihydrolipoyl dehydrogenase: TO73_0136, TO73_0156; 2-oxoisovalerate dehydrogenase E2 component (dihydrolipoyl transacylase): TO73_0137.
Oxaloacetate <=> L-Aspartate. L-Aspartate + 2-Oxoglutarate <=> Oxaloacetate + L-Glutamate (R00355, EC 2.6.1.1). Catalysed by aspartate aminotransferase: TO73_2338.
alpha-Isopropylmalate => (2R,3S)-3-Isopropylmalate. (2R,3S)-3-Isopropylmalate <=> alpha-Isopropylmalate (R10170, EC 4.2.1.33). Catalysed by 3-isopropylmalate/(R)-2-methylmalate dehydratase large subunit: TO73_1427; 3-isopropylmalate/(R)-2-methylmalate dehydratase small subunit: TO73_1428.
(2R,3S)-3-Isopropylmalate => 4-Methyl-2-oxopentanoate. (2R,3S)-3-Isopropylmalate + NAD+ <=> 4-Methyl-2-oxopentanoate + CO2 + NADH + H+ (R10052, EC 1.1.1.85). Catalysed by 3-isopropylmalate dehydrogenase: TO73_1429.
4-Methyl-2-oxopentanoate <=> L-Leucine. L-Leucine + 2-Oxoglutarate <=> 4-Methyl-2-oxopentanoate + L-Glutamate (R01090, EC 2.6.1.42). Catalysed by branched-chain amino acid aminotransferase: TO73_1995.
4-Methyl-2-oxopentanoate => 3-Methylbutanoyl-CoA. 4-Methyl-2-oxopentanoate + CoA + NAD+ <=> 3-Methylbutanoyl-CoA + CO2 + NADH + H+ (R01651, EC 1.2.1.25). Catalysed by 2-oxoisovalerate dehydrogenase E1 component subunit alpha: TO73_0140; 2-oxoisovalerate dehydrogenase E1 component subunit beta: TO73_0139; dihydrolipoyl dehydrogenase: TO73_0136, TO73_0156; 2-oxoisovalerate dehydrogenase E2 component (dihydrolipoyl transacylase): TO73_0137.
L-Alanine <=> Pyruvate. L-Alanine + Glyoxylate <=> Pyruvate + Glycine (R00369, EC 2.6.1.44, 2.6.1.-). Catalysed by alanine-glyoxylate transaminase / serine-glyoxylate transaminase / serine-pyruvate transaminase: TO73_0239; 2-aminoadipate transaminase: TO73_1553.
2-(2'-Methylthio)ethylmalic acid <=> 3-(2'-Methylthio)ethylmalic acid (R08620, EC 4.2.1.170). Catalysed by 3-isopropylmalate/(R)-2-methylmalate dehydratase large subunit: TO73_1427.
Links 2-Oxo-5-methylthiopentanoic acid and Homomethionine. 2-Oxo-5-methylthiopentanoic acid + L-Amino acid <=> Homomethionine + 2-Oxo acid (R08622, EC 2.6.1.-). Catalysed by branched-chain amino acid aminotransferase: TO73_1995.
2-(3'-Methylthio)propylmalic acid <=> 3-(3'-Methylthio)propylmalic acid (R08624, EC 4.2.1.170). Catalysed by 3-isopropylmalate/(R)-2-methylmalate dehydratase large subunit: TO73_1427.
Links 2-Oxo-6-methylthiohexanoic acid and Dihomomethionine. 2-Oxo-6-methylthiohexanoic acid + L-Amino acid <=> Dihomomethionine + 2-Oxo acid (R08626, EC 2.6.1.-). Catalysed by branched-chain amino acid aminotransferase: TO73_1995.
2-(4'-Methylthio)butylmalic acid <=> 3-(4'-Methylthio)butylmalic acid (R08628, EC 4.2.1.170). Catalysed by 3-isopropylmalate/(R)-2-methylmalate dehydratase large subunit: TO73_1427.
2-(5'-Methylthio)pentylmalic acid <=> 3-(5'-Methylthio)pentylmalic acid (R08634, EC 4.2.1.170). Catalysed by 3-isopropylmalate/(R)-2-methylmalate dehydratase large subunit: TO73_1427.
2-(6'-Methylthio)hexylmalic acid <=> 3-(6'-Methylthio)hexylmalic acid (R08641, EC 4.2.1.170). Catalysed by 3-isopropylmalate/(R)-2-methylmalate dehydratase large subunit: TO73_1427.
2-(7'-Methylthio)heptylmalic acid <=> 3-(7'-Methylthio)heptylmalic acid (R08645, EC 4.2.1.170). Catalysed by 3-isopropylmalate/(R)-2-methylmalate dehydratase large subunit: TO73_1427.

The pathway described above: 2-Oxocarboxylic acid metabolism - Thermus aquaticus
KEGG pathway taq01210
Class: Pathway map

Modules complete in this genome
Valine/isoleucine biosynthesis, pyruvate => valine / 2-oxobutanoate => isoleucine (M00019)
Lysine biosynthesis, mediated by LysW, 2-aminoadipate => lysine (M00031)
Citrate cycle, first carbon oxidation, oxaloacetate => 2-oxoglutarate (M00010)
Citrate cycle, second carbon oxidation, 2-oxoglutarate => oxaloacetate (M00011)
Lysine biosynthesis, 2-oxoglutarate => 2-oxoadipate (M00433)
Leucine biosynthesis, 2-oxoisovalerate => 2-oxoisocaproate (M00432)
Pyruvate oxidation, pyruvate => acetyl-CoA (M00307)
